L_lactis_3A (DriesClose/Validation-PaRMMoSaHN): (aminomethyl)phosphonate degradation
Organism: an organism or community that the file does not name
6 reactions and 5 genes.

- H2O + PPi → 2 Phosphate + H+ in the cytosol. diphosphate phosphohydrolase (EC 3.6.1.1), encoded by EABAIN_09875. KEGG R00004; MetaNetX MNXR100808.
- H2O + Triphosphate → PPi + Phosphate + H+ in the cytosol. Triphosphate phosphohydrolase (EC 3.6.1.1), encoded by EABAIN_09875. KEGG R00138; MetaNetX MNXR103069.
- PRPP + Adenine → PPi + H+ + AMP in the cytosol. AMP:diphosphate phospho-D-ribosyltransferase (EC 2.4.2.7), encoded by EABAIN_00100 or EABAIN_03250 or EABAIN_07840. KEGG R00190; MetaNetX MNXR95482.
- PRPP + Guanine → PPi + H+ + GMP in the cytosol. GMP:diphosphate 5-phospho-alpha-D-ribosyltransferase (EC 2.4.2.7), encoded by EABAIN_00100 or EABAIN_03250 or EABAIN_06105 or EABAIN_07840. KEGG R01229; MetaNetX MNXR100409.
- PRPP + 5-Amino-4-imidazolecarboxyamide → PPi + H+ + AICAR in the cytosol. 1-(5'-Phosphoribosyl)-5-amino-4-imidazolecarboxamide:pyrophosphate phosphoribosyltransferase (EC 2.4.2.7), encoded by EABAIN_03250. KEGG R04378; MetaNetX MNXR95483.
- PPi + H+ + AICAR ⇌ PRPP + C04051 in the cytosol. adenine phosphoribosyltransferase (EC 2.4.2.7), encoded by EABAIN_03250. KEGG R04378; MetaNetX MNXR95483.

Genes: EABAIN_09875, EABAIN_00100, EABAIN_03250, EABAIN_07840, EABAIN_06105